Pathway: Cobalamin transport and metabolism - Klebsiella pneumoniae subsp. pneumoniae KPNIH32
KEGG pathway kpg04980
Organism: Klebsiella pneumoniae subsp. pneumoniae KPNIH32 (Prokaryotes > Bacteria > Enterobacteria > Klebsiella)
Derived from the reference map by orthology, which does not show that the pathway is active here.
Class: Organismal Systems > Digestive system

## Interactions and regulation (reference wiring, genes placed by orthology)
* KPNIH32_24140 [MMAB] activates Cob(II)alamin by binding.

## Genes
* KPNIH32_24140: ATP--cobalamin adenosyltransferase [K00798; EC 2.5.1.17]
* metH (KPNIH32_01315): B12-dependent methionine synthase [K00548; EC 2.1.1.13]
